Drug metabolism in Salmonella enterica subsp enterica serovar Enteritidis str 653049 13 19
Subsystem of AGORA2 Salmonella enterica subsp enterica serovar Enteritidis str 653049 13 19, a genome-scale metabolic model of Salmonella enterica subsp enterica serovar Enteritidis str 653049 13 19, version 2.01. It holds 11 reactions and 2 genes.

reaction | equation | compartment | EC | gene rule | PMID
AC5ASAc: 5-aminosalicylic acid acetylation | 5-Aminosalicylic Acid (Mesalamine) + Acetyl-CoA => N-Acetyl-5-Aminosalicylic Acid + Coenzyme A | cytosol | - | 984229.3.666_48.peg | -
CAP_NRepp: Chloramphenicol Microbiota nitroreduction, periplasmatic | Chloramphenicol [periplasm] + proton [cytosol] + Nicotinamide adenine dinucleotide phosphate - reduced [cytosol] <=> Water [cytosol] + Nicotinamide adenine dinucleotide phosphate [cytosol] + Nitrosochloramphenicol [periplasm] | several | - | - | -
CCOuqpp: Cytochrome Cbb3 oxidase (Ubiquinol), periplasmatic | 4 proton [cytosol] + 0.5 O2 [cytosol] + Ubiquinol-8 [cytosol] => Water [cytosol] + 4 proton [periplasm] + Ubiquinone-8 [cytosol] | several | - | - | -
CZP_NRepp: Clonazepam Microbiota nitroreduction, periplasmatic | Clonazepam [periplasm] + 3 proton [cytosol] + 3 Nicotinamide adenine dinucleotide phosphate - reduced [cytosol] <=> 7-Aminoclonazepam [periplasm] + 2 Water [cytosol] + 3 Nicotinamide adenine dinucleotide phosphate [cytosol] | several | - | - | -
FCSND: Cytosine Deaminase (5-Fluorocytosine) | 5-Fluorocytosine + Water + proton => 5-Fluorouracil + Ammonium | cytosol | - | 984229.3.4689.peg | -
HKtpp: H+/K+ Gastric/Non-Gastric P-ATPase And ABC ATPase, periplasmatic | ATP [cytosol] + Water [cytosol] + potassium [periplasm] => ADP [cytosol] + proton [periplasm] + potassium [cytosol] + hydrogenphosphate [cytosol] | several | 3.6.3.10, 3.6.3.12 | - | -
ISNZDAc: 5-aminosalicylic acid acetylation | Acetyl-CoA + Isoniazid <=> N-Acetylisoniazid + Coenzyme A | cytosol | - | 984229.3.666_48.peg | -
NZP_NRepp: Nitrazepam Microbiota nitroreduction, periplasmatic | 3 proton [periplasm] + 3 Nicotinamide adenine dinucleotide phosphate - reduced [cytosol] + Nitrazepam, Benzalin, Neozepam [periplasm] <=> 7-Amino Nitrozepam [periplasm] + 2 Water [periplasm] + 3 Nicotinamide adenine dinucleotide phosphate [cytosol] | several | - | - | -
SELRdmqpp: Selenate reductase (2-demethylmenaquinone), periplasmatic | 2-Demethylmenaquinol 8 [cytosol] + selenate [periplasm] => 2-Demethylmenaquinone 8 [cytosol] + Water [periplasm] + selenite [periplasm] | several | - | - | -
SELRmqpp: Selenate reductase (Menaquinol), periplasmatic | Menaquinol 8 [cytosol] + selenate [periplasm] => Water [periplasm] + Menaquinone 8 [cytosol] + selenite [periplasm] | several | - | - | -
THD2pp: NAD(P) transhydrogenase, periplasmatic | 2 proton [periplasm] + Nicotinamide adenine dinucleotide - reduced [cytosol] + Nicotinamide adenine dinucleotide phosphate [cytosol] => 2 proton [cytosol] + Nicotinamide adenine dinucleotide [cytosol] + Nicotinamide adenine dinucleotide phosphate - reduced [cytosol] | several | 1.6.1.1 | - | -